Fatty Acid Oxidation (Laurate) (PW383880)

Organism: Escherichia coli DH1
Category: Metabolic
Propagated by homology from PW001020

Description
Fatty acid oxidation is also known as beta-oxidation. Fatty acids are an important energy source because they are anhydrous and can be reduced. Fatty acids are good sources of energy as they yield more energy than carbohydrates. The fatty acid oxidation pathway degrades fatty acids into acetyl-CoA under anaerobic and aerobic conditions. Enzymes of this pathway can process short and long chain fatty acids. The first step in the pathway is the conversion of acyl-CoA to enoyl-CoA. The pathway continues in a cycle, each turn removing two carbon atoms from the input acyl-CoA to produce acetyl-CoA. Each turn also produces NADH.